Streptomycin biosynthesis in Streptococcus pyogenes MGAS10394
Subsystem of 286636.3 (emmamglass/PATHGENN), a genome-scale metabolic model of Streptococcus pyogenes MGAS10394. It holds 7 reactions and 11 genes.
The model file names no subsystems; reactions are grouped by the subsystem or pathway that their identifiers have in BiGG, VMH, KEGG or MetaCyc, so a group may be only a fragment of its pathway.
The model names genes by KEGG entries, such as ljo:LJ_0195. These are probably homologs, not this organism's own genes.

- ATP + D-Glucose <-> ADP + H+ + D-glucose-6-phosphate in the cytosol. Hexokinase (EC 2.7.1.1, 2.7.1.2), encoded by ljo:LJ_0195 or pnr:AT302_01195 or myl:C3E77_01360 or spm:spyM18_1546 or fmo:C4N19_01680.
- Glucose-1-phosphate + TTP <-> PPi + dTDPglucose in the cytosol. Dttp:Alpha-D-Glucose-1-Phosphate Thymidylyltransferase (EC 2.7.7.24), encoded by spm:spyM18_0990.
- dTDPglucose -> dTDP-4-oxo-6-deoxy-D-glucose + H2O in the cytosol. Dtdp-Glucose 4,6-Dehydratase (EC 4.2.1.46), encoded by spm:spyM18_0993.
- dTDP-4-oxo-6-deoxy-D-glucose <-> dTDP-4-oxo-L-rhamnose in the cytosol. dTDP-4-dehydro-6-deoxy-D-glucose 3,5-epimerase (EC 5.1.3.13), encoded by spy:SPy_0935.
- dTDP-4-oxo-L-rhamnose + NADPH + H+ <-> dTDP-rhamnose + NADP in the cytosol. Dtdp-4-Dehydrorhamnose Reductase (EC 1.1.1.133), encoded by spa:M6_Spy0619.
- Inositol 3-phosphate + H2O -> Phosphate + L-Inositol in the cytosol. Myo-Inositol-1(Or 4)-Monophosphatase (EC 3.1.3.25), encoded by spm:spyM18_1196.
- L-Inositol + NAD <-> 2-Inosose + NADH + H+ in the cytosol. myo-Inositol:NAD+ 2-oxidoreductase (EC 1.1.1.18), encoded by amyy:YIM_10550.

Genes: ljo:LJ_0195, pnr:AT302_01195, myl:C3E77_01360, spm:spyM18_1546, fmo:C4N19_01680, amyy:YIM_10550, spa:M6_Spy0619, spm:spyM18_0993, spm:spyM18_0990, spm:spyM18_1196, spy:SPy_0935